Transport reactions in Homo sapiens (part 11 of 21)
Subsystem of blankName (saracardoso/Metabolic_Models), a genome-scale metabolic model of Homo sapiens. It holds 4034 reactions and 586 genes.

reaction | equation | compartment | EC | gene rule | PMID
MAR08864 | 14-hydroxytetradecanoic acid [cytosol] → 14-hydroxytetradecanoic acid [extracellular] | several | - | - | - Closed in the default model.
MAR08865 | 16-hydroxyhexadecanoic acid [cytosol] → 16-hydroxyhexadecanoic acid [extracellular] | several | - | - | - Closed in the default model.
MAR08866 | 19-hydroxytestosterone [cytosol] ⇌ 19-hydroxytestosterone [extracellular] | several | - | - | -
MAR08869 | aflatoxin B1-exo-8,9-epoxide [cytosol] → aflatoxin B1-exo-8,9-epoxide [extracellular] | several | - | - | - Closed in the default model.
MAR08870 | estradiol-17beta [cytosol] ⇌ estradiol-17beta [extracellular] | several | - | - | -
MAR08873 | IV3NeuAc,III3Fuc-nLc4Cer [cytosol] → IV3NeuAc,III3Fuc-nLc4Cer [extracellular] | several | - | - | - Closed in the default model.
MAR08878 | globoside [cytosol] ⇌ globoside [extracellular] | several | - | - | -
MAR08881 | GD1beta [cytosol] → GD1beta [extracellular] | several | - | - | - Closed in the default model.
MAR08883 | GD1c [cytosol] ⇌ GD1c [extracellular] | several | - | - | -
MAR08889 | betaine [extracellular] + 2 Na+ [extracellular] → betaine [cytosol] + 2 Na+ [cytosol] | several | - | SLC6A12 | - Closed in the default model.
MAR08892 | ATP [cytosol] + H2O [cytosol] + K+ [extracellular] → ADP [cytosol] + H+ [cytosol] + K+ [cytosol] + Pi [cytosol] | several | 3.6.3.10 | (ATP4A and ATP4B) or (ATP12A and ATP4B) | - Closed in the default model.
MAR08893 | glycerate [cytosol] → glycerate [extracellular] | several | - | - | -
MAR08896 | GP1calpha [cytosol] → GP1calpha [extracellular] | several | - | - | - Closed in the default model.
MAR08898 | GP1c [cytosol] → GP1c [extracellular] | several | - | - | - Closed in the default model.
MAR08899 | GQ1balpha [cytosol] → GQ1balpha [extracellular] | several | - | - | - Closed in the default model.
MAR08901 | GQ1b [cytosol] ⇌ GQ1b [extracellular] | several | - | - | -
MAR08903 | GT1a [cytosol] → GT1a [extracellular] | several | - | - | - Closed in the default model.
MAR08905 | 4-hydroxy-17beta-estradiol [cytosol] → 4-hydroxy-17beta-estradiol [extracellular] | several | - | - | - Closed in the default model.
MAR08907 | 4-hydroxyphenylacetate [cytosol] ⇌ 4-hydroxyphenylacetate [extracellular] | several | - | - | -
MAR08913 | lactose [Golgi apparatus] → lactose [cytosol] | several | - | - | - Closed in the default model.
MAR08763 | lactose [cytosol] → lactose [lysosome] | several | - | - | - Closed in the default model.
MAR08925 | Na+ [extracellular] + NH3 [cytosol] → Na+ [cytosol] + NH3 [extracellular] | several | - | SLC9A3 or SLC9A1 or SLC9A2 | - Closed in the default model.
MAR08927 | (1R,2S)-naphthalene 1,2-oxide [cytosol] → (1R,2S)-naphthalene 1,2-oxide [extracellular] | several | - | - | - Closed in the default model.
MAR08931 | progesterone [cytosol] ⇌ progesterone [extracellular] | several | - | - | -
MAR09173 | XTP [cytosol] ⇌ XTP [extracellular] | several | - | - | -
MAR09175 | itaconate [cytosol] → itaconate [extracellular] | several | - | - | - Closed in the default model.
MAR09176 | estriol [cytosol] ⇌ estriol [extracellular] | several | - | - | -
MAR09182 | D-arginine [cytosol] ⇌ D-arginine [extracellular] | several | - | - | -
MAR09183 | ADP-glucose [cytosol] → ADP-glucose [extracellular] | several | - | - | - Closed in the default model.
MAR09184 | ADP-mannose [cytosol] ⇌ ADP-mannose [extracellular] | several | - | - | -
MAR09185 | D-ribulose [cytosol] → D-ribulose [extracellular] | several | - | - | - Closed in the default model.
MAR09187 | glucose-1,6-bisphosphate [cytosol] ⇌ glucose-1,6-bisphosphate [extracellular] | several | - | - | -
MAR09188 | hyodeoxycholate [cytosol] → hyodeoxycholate [extracellular] | several | - | - | - Closed in the default model.
MAR09189 | glycodeoxycholate [cytosol] → glycodeoxycholate [extracellular] | several | - | - | - Closed in the default model.
MAR09192 | adrenaline [cytosol] → adrenaline [extracellular] | several | - | SLC22A2 or SLC29A4 or SLC22A1 | - Closed in the default model.
MAR09193 | agmatine [cytosol] → agmatine [extracellular] | several | - | SLC22A2 | - Closed in the default model.
MAR09608 | lipoic acid [extracellular] + 2 Na+ [extracellular] → lipoic acid [cytosol] + 2 Na+ [cytosol] | several | - | SLC5A6 | - Closed in the default model.
MAR09610 | Na+ [extracellular] + succinate [extracellular] → Na+ [cytosol] + succinate [cytosol] | several | - | SLC13A2 | - Closed in the default model.
MAR09636 | L-iduronic acid [cytosol] → L-iduronic acid [extracellular] | several | - | - | -
MAR09638 | 4-aminobutanal [cytosol] ⇌ 4-aminobutanal [extracellular] | several | - | - | -
MAR09639 | alloxan [cytosol] → alloxan [extracellular] | several | - | - | - Closed in the default model.
MAR09641 | sphingosine [cytosol] ⇌ sphingosine [extracellular] | several | - | - | -
MAR09642 | ADP-ribose-2-phosphate [cytosol] → ADP-ribose-2-phosphate [extracellular] | several | - | - | - Closed in the default model.
MAR09643 | G00040 [cytosol] → G00040 [extracellular] | several | - | - | - Closed in the default model.
MAR09644 | G00079 [cytosol] → G00079 [extracellular] | several | - | - | - Closed in the default model.
MAR09645 | G00082 [cytosol] ⇌ G00082 [extracellular] | several | - | - | -
MAR09647 | V3(NeuAc)2-Gb5Cer [cytosol] → V3(NeuAc)2-Gb5Cer [extracellular] | several | - | - | - Closed in the default model.
MAR09651 | G00086 [cytosol] → G00086 [extracellular] | several | - | - | - Closed in the default model.
MAR09652 | homovanillate [cytosol] → homovanillate [extracellular] | several | - | - | - Closed in the default model.
MAR09656 | 4-hydroxyretinoic acid [cytosol] → 4-hydroxyretinoic acid [extracellular] | several | - | - | - Closed in the default model.
MAR09657 | 3-deoxy-D-glycero-D-galacto-2-nonulosonic acid [cytosol] ⇌ 3-deoxy-D-glycero-D-galacto-2-nonulosonic acid [extracellular] | several | - | - | -
MAR09659 | eumelanin [cytosol] → eumelanin [extracellular] | several | - | - | - Closed in the default model.
MAR09720 | dolichol [cytosol] → dolichol [extracellular] | several | - | - | - Closed in the default model.
MAR09728 | glycogen [cytosol] ⇌ glycogen [extracellular] | several | - | - | -
MAR04312 | D-glucitol [cytosol] ⇌ D-glucitol [extracellular] | several | - | ARCN1 or COPE or COPA or COPB1 or COPG2 or COPG1 or COPB2 | -
MAR08430 | creatine-phosphate [mitochondria] → creatine-phosphate [cytosol] | several | - | - | - Closed in the default model.
MAR09927: Transport of Creatine Phosphate, Extracellular (Assumed Diffusion) | creatine-phosphate [cytosol] ⇌ creatine-phosphate [extracellular] | several | - | - | -
MAR08070 | (S)-3-sulfolactate [mitochondria] → (S)-3-sulfolactate [cytosol] | several | - | - | -
MAR08071 | (S)-3-sulfolactate [cytosol] → (S)-3-sulfolactate [extracellular] | several | - | - | -
MAR09015 | SAM [cytosol] → SAM [mitochondria] | several | - | SLC25A26 | 14674884 Closed in the default model.
MAR09019 | CDP [cytosol] → CDP [mitochondria] | several | - | - | - Closed in the default model.
MAR00166 | pentanoyl-CoA [cytosol] ⇌ pentanoyl-CoA [mitochondria] | several | - | - | -
MAR00172 | heptanoyl-CoA [cytosol] → heptanoyl-CoA [mitochondria] | several | - | - | - Closed in the default model.
MAR00175 | octanoyl-CoA [cytosol] ⇌ octanoyl-CoA [mitochondria] | several | - | - | -
MAR00178 | nonanoyl-CoA [cytosol] → nonanoyl-CoA [mitochondria] | several | - | - | - Closed in the default model.
MAR00182 | decanoyl-CoA [cytosol] ⇌ decanoyl-CoA [mitochondria] | several | - | - | -
MAR00185 | undecanoyl-CoA [cytosol] → undecanoyl-CoA [mitochondria] | several | - | - | - Closed in the default model.
MAR00578 | acyl-CoA pool [cytosol] → acyl-CoA pool [mitochondria] | several | - | - | 1550861
MAR00587 | CL pool [cytosol] → CL pool [mitochondria] | several | - | - | - Closed in the default model.
MAR00962 | 5(S)-HPETE [cytosol] ⇌ 5(S)-HPETE [mitochondria] | several | - | - | -
MAR01145 | 5-oxo-6-trans-LTB4 [cytosol] ⇌ 5-oxo-6-trans-LTB4 [mitochondria] | several | - | - | -
MAR01173 | 3-oxo-10(R)-hydroxy-octadeca-(6E,8E,12Z)-trienoate [cytosol] → 3-oxo-10(R)-hydroxy-octadeca-(6E,8E,12Z)-trienoate [mitochondria] | several | - | - | - Closed in the default model.
MAR01187 | 5-oxo-(6E)-12-epi-LTB4 [cytosol] ⇌ 5-oxo-(6E)-12-epi-LTB4 [mitochondria] | several | - | - | -
MAR01215 | 3-oxo-10(S)-hydroxy-octadeca-(6E,8E,12Z)-trienoate [cytosol] → 3-oxo-10(S)-hydroxy-octadeca-(6E,8E,12Z)-trienoate [mitochondria] | several | - | - | - Closed in the default model.
MAR01243 | 20-COOH-10,11-dihydro-LTB4 [cytosol] → 20-COOH-10,11-dihydro-LTB4 [mitochondria] | several | - | - | - Closed in the default model.
MAR01267 | 10,11-dihydro-LTB4-CoA [cytosol] → 10,11-dihydro-LTB4-CoA [mitochondria] | several | - | - | - Closed in the default model.
MAR01284 | 10,11-dihydro-12-epi-LTB4 [cytosol] ⇌ 10,11-dihydro-12-epi-LTB4 [mitochondria] | several | - | - | -
MAR01572 | HMG-CoA [cytosol] ⇌ HMG-CoA [mitochondria] | several | - | - | -
MAR01602 | 5beta-cholestan-3alpha,7alpha,12alpha-triol [cytosol] → 5beta-cholestan-3alpha,7alpha,12alpha-triol [mitochondria] | several | - | - | 12543708 Closed in the default model.
MAR01925 | cholesterol-STAR [cytosol] → cholesterol-STAR [mitochondria] | several | - | - | - Closed in the default model.
MAR01930 | isocaproic-aldehyde [mitochondria] → isocaproic-aldehyde [cytosol] | several | - | - | -
MAR08100 | isocaproic-aldehyde [cytosol] ⇌ isocaproic-aldehyde [extracellular] | several | - | - | -
MAR01936 | pregnenolone [cytosol] ⇌ pregnenolone [mitochondria] | several | - | - | -
MAR01994 | 11-deoxycortisol [cytosol] → 11-deoxycortisol [mitochondria] | several | - | - | 15583024 Closed in the default model.
MAR01997 | cortisol [cytosol] ⇌ cortisol [mitochondria] | several | - | - | -
MAR02008 | 11-deoxycorticosterone [cytosol] → 11-deoxycorticosterone [mitochondria] | several | - | - | 15583024
MAR02012 | aldosterone [mitochondria] → aldosterone [cytosol] | several | - | - | -
MAR02013 | aldosterone [cytosol] ⇌ aldosterone [extracellular] | several | - | - | -
MAR02065 | estrone-2,3-quinone [cytosol] → estrone-2,3-quinone [mitochondria] | several | - | - | - Closed in the default model.
MAR02080 | estrone-3,4-quinone [cytosol] → estrone-3,4-quinone [mitochondria] | several | - | - | - Closed in the default model.
MAR02094 | 17beta-estradiol-3,4-quinone [cytosol] + H+ [inner mitochondria] → 17beta-estradiol-3,4-quinone [mitochondria] + H+ [mitochondria] | several | - | - | - Closed in the default model.
MAR02105 | 17beta-estradiol-2,3-quinone [cytosol] → 17beta-estradiol-2,3-quinone [mitochondria] | several | - | - | - Closed in the default model.
MAR03762 | 2-methyl-3-oxopropanoate [cytosol] ⇌ 2-methyl-3-oxopropanoate [mitochondria] | several | - | - | -
MAR03789 | methylmalonate [cytosol] → methylmalonate [mitochondria] | several | - | - | - Closed in the default model.
MAR03818 | L-glutamate 5-semialdehyde [cytosol] → L-glutamate 5-semialdehyde [mitochondria] | several | - | - | - Closed in the default model.
MAR03946 | H2O2 [cytosol] → H2O2 [mitochondria] | several | - | - | - Closed in the default model.
MAR03954 | aminoacetone [mitochondria] → aminoacetone [cytosol] | several | - | - | -
MAR11955: Assumed Passive Diffusion into Extracellular Space | aminoacetone [extracellular] ⇌ aminoacetone [cytosol] | several | - | - | -
MAR04205 | thiamin-PP [cytosol] + H+ [inner mitochondria] → H+ [mitochondria] + thiamin-PP [mitochondria] | several | - | - | - Closed in the default model.
MAR04266 | nicotinamide D-ribonucleotide [cytosol] → nicotinamide D-ribonucleotide [mitochondria] | several | - | - | - Closed in the default model.
MAR04684 | phenylacetaldehyde [cytosol] + H+ [inner mitochondria] → H+ [mitochondria] + phenylacetaldehyde [mitochondria] | several | - | - | - Closed in the default model.
MAR04720 | pantetheine [cytosol] ⇌ pantetheine [mitochondria] | several | - | - | -
MAR04729 | N-pantothenoylcysteine [cytosol] → N-pantothenoylcysteine [mitochondria] | several | - | - | - Closed in the default model.
MAR04738 | 2-aminoadipate 6-semialdehyde [cytosol] + L-2-aminoadipate [mitochondria] → 2-aminoadipate 6-semialdehyde [mitochondria] + L-2-aminoadipate [cytosol] | several | - | - | - Closed in the default model.
MAR04754 | protoporphyrinogen IX [cytosol] → protoporphyrinogen IX [mitochondria] | several | - | ABCB6 | -
MAR04756 | protoporphyrin [cytosol] ⇌ protoporphyrin [mitochondria] | several | - | ABCB6 | -
MAR04760 | heme [cytosol] ⇌ heme [mitochondria] | several | - | ABCB6 | 17785948
MAR04843 | GDP [cytosol] + GTP [mitochondria] → GDP [mitochondria] + GTP [cytosol] | several | - | ALDH3A1 or ALDH3B2 or ALDH1A3 | 11078702 Closed in the default model.
MAR04850 | dUMP [mitochondria] → dUMP [cytosol] | several | - | - | 12657464, 14519855, 16194150 Closed in the default model.
MAR07859 | dUMP [cytosol] ⇌ dUMP [nucleus] | several | - | - | -
MAR04870 | malonate [cytosol] + Pi [mitochondria] → malonate [mitochondria] + Pi [cytosol] | several | - | SLC25A10 | 14598172, 10585886, 4424886, 4441366, 5099217, 8329439 Closed in the default model.
MAR04871 | malonate [cytosol] + sulfate [mitochondria] → malonate [mitochondria] + sulfate [cytosol] | several | - | SLC25A10 | 14598172, 10585886, 4424886, 4441366, 5099217, 8329439 Closed in the default model.
MAR04872 | malonate [cytosol] + sulfite [mitochondria] → malonate [mitochondria] + sulfite [cytosol] | several | - | SLC25A10 | 14598172, 10585886, 4424886, 4441366, 5099217, 8329439 Closed in the default model.
MAR04874 | NH3 [cytosol] ⇌ NH3 [mitochondria] | several | - | - | 3888072
MAR04888 | H2O [cytosol] → H2O [mitochondria] | several | - | AQP8 | 3888072, 4684694 Closed in the default model.
MAR04898 | O2 [cytosol] ⇌ O2 [mitochondria] | several | - | - | -
MAR04905 | ATP [cytosol] + Pi [mitochondria] → ATP [mitochondria] + Pi [cytosol] | several | - | - | 8132483 Closed in the default model.
MAR04914 | CoA [cytosol] ⇌ CoA [mitochondria] | several | - | SLC25A16 or SLC25A42 | 14598172, 19429682
MAR04922 | CO2 [cytosol] → CO2 [mitochondria] | several | - | - | 3888072, 911815 Closed in the default model.
MAR04951 | urea [cytosol] → urea [mitochondria] | several | - | AQP9 | 10505683, 10747366, 11546670, 12571750, 12856182, 8514890, 9124577 Closed in the default model.
MAR04979 | thymine [cytosol] → thymine [mitochondria] | several | - | - | 12838422, 168203, 3728675, 8438778, 12006583, 14747464, 16595656, 17187757, 17279066, 6778226, 7479738, 7419607, 1260500 Closed in the default model.
MAR04998 | dGMP [mitochondria] → dGMP [cytosol] | several | - | - | - Closed in the default model.
MAR05014 | dihydrothymine [mitochondria] → dihydrothymine [cytosol] | several | - | - | 1260500 Closed in the default model.
MAR09981: Transport of 5, 6-Dihydrothymine, Sodium Symport | dihydrothymine [cytosol] + Na+ [cytosol] → Na+ [extracellular] + dihydrothymine [extracellular] | several | 3.1.1.4 | - | - Closed in the default model.
MAR09982: Transport of 5, 6-Dihydrothymine, Diffusion | dihydrothymine [cytosol] → dihydrothymine [extracellular] | several | 3.1.1.4 | - | - Closed in the default model.
MAR05022 | NH4+ [cytosol] → NH4+ [mitochondria] | several | - | RHAG or RHBG or RHCG | - Closed in the default model.
MAR05036 | guanosine [mitochondria] → guanosine [cytosol] | several | - | SLC29A1 | 12838422, 12006583, 14747464, 16595656, 17187757, 17279066, 7479738
MAR05037 | guanosine [cytosol] → guanosine [extracellular] | several | - | SLC29A1 or SLC29A2 | 12838422, 12006583, 14747464, 16595656, 17187757, 17279066, 7479738 Closed in the default model.
MAR05129 | guanosine [extracellular] + Na+ [extracellular] → guanosine [cytosol] + Na+ [cytosol] | several | - | SLC28A2 or SLC28A3 | 12856181, 10772724 Closed in the default model.
MAR07729 | guanosine [cytosol] → guanosine [lysosome] | several | - | SLC29A3 | - Closed in the default model.
MAR06360 | guanosine [extracellular] + 2 Na+ [extracellular] → guanosine [cytosol] + 2 Na+ [cytosol] | several | - | SLC28A3 | 12856181 Closed in the default model.
MAR09889: Guanosine Transport in via Proton Symport Reversible | guanosine [extracellular] + H+ [extracellular] → guanosine [cytosol] + H+ [cytosol] | several | - | SLC28A3 | - Closed in the default model.
MAR05043 | Pi [cytosol] + H+ [inner mitochondria] → H+ [mitochondria] + Pi [mitochondria] | several | - | SLC25A3 | 14598172, 18406340, 2670944, 8132483
MAR05222 | mitoApo-[ACP] [cytosol] → mitoApo-[ACP] [mitochondria] | several | - | - | -
MAR05225 | STAR [mitochondria] → STAR [cytosol] | several | - | - | - Closed in the default model.
MAR05224 | STAR [cytosol] → STAR [lysosome] | several | - | - | - Closed in the default model.
MAR05304 | dTMP [cytosol] → dTMP [mitochondria] | several | - | - | 17124168 Closed in the default model.
MAR05361 | propanoyl-CoA [cytosol] → propanoyl-CoA [mitochondria] | several | - | - | - Closed in the default model.
MAR06328 | ADP [cytosol] + ATP [mitochondria] ⇌ ADP [mitochondria] + ATP [cytosol] | several | - | SLC25A5 or SLC25A4 or SLC25A6 | 1459, 18406340, 8132483, 14598172
MAR06338 | ATP [mitochondria] + dATP [cytosol] → ATP [cytosol] + dATP [mitochondria] | several | - | SLC25A19 | 14598172 Closed in the default model.
MAR06339 | ATP [mitochondria] + dGTP [cytosol] → ATP [cytosol] + dGTP [mitochondria] | several | - | SLC25A19 | 14598172 Closed in the default model.
MAR06340 | ATP [mitochondria] + dUTP [cytosol] → ATP [cytosol] + dUTP [mitochondria] | several | - | SLC25A19 | 14598172 Closed in the default model.
MAR06341 | ADP [mitochondria] + dATP [cytosol] → ADP [cytosol] + dATP [mitochondria] | several | - | SLC25A19 | 14598172 Closed in the default model.
MAR06342 | ADP [mitochondria] + dGTP [cytosol] → ADP [cytosol] + dGTP [mitochondria] | several | - | SLC25A19 | 14598172 Closed in the default model.
MAR06343 | ADP [mitochondria] + dUTP [cytosol] → ADP [cytosol] + dUTP [mitochondria] | several | - | SLC25A19 | 14598172 Closed in the default model.
MAR06438 | 3-carboxy-alpha-chromanol [cytosol] ⇌ 3-carboxy-alpha-chromanol [mitochondria] | several | - | - | -
MAR06454 | gamma-carboxyethyl-hydroxychroman [mitochondria] → gamma-carboxyethyl-hydroxychroman [cytosol] | several | - | - | -
MAR06469 | 13-carboxy-gamma-tocopherol [cytosol] → 13-carboxy-gamma-tocopherol [mitochondria] | several | - | - | -
MAR06513 | FAD [mitochondria] + FADH2 [cytosol] ⇌ FAD [cytosol] + FADH2 [mitochondria] | several | - | - | -
MAR06517 | hydrogen-cyanide [cytosol] → hydrogen-cyanide [mitochondria] | several | - | - | - Closed in the default model.
MAR06890 | 4-hydroxybenzoate [cytosol] → 4-hydroxybenzoate [mitochondria] | several | - | - | - Closed in the default model.
MAR06902 | all-trans-decaprenyl-diphosphate [cytosol] ⇌ all-trans-decaprenyl-diphosphate [mitochondria] | several | - | - | -
MAR07638 | H+ [cytosol] → H+ [mitochondria] | several | - | SLC25A14 or UCP1 or SLC25A27 or UCP3 or UCP2 | - Closed in the default model.
MAR07708 | glyoxalate [cytosol] ⇌ glyoxalate [mitochondria] | several | - | - | -
MAR07757 | succinyl-CoA [cytosol] + H+ [inner mitochondria] → H+ [mitochondria] + succinyl-CoA [mitochondria] | several | - | DBI | -
MAR07769 | SAH [cytosol] + SAM [mitochondria] ⇌ SAH [mitochondria] + SAM [cytosol] | several | - | SLC25A26 | 14674884
MAR07833 | ATP [mitochondria] + dTTP [cytosol] → ATP [cytosol] + dTTP [mitochondria] | several | - | SLC25A19 | - Closed in the default model.
MAR07834 | ADP [mitochondria] + dTTP [cytosol] → ADP [cytosol] + dTTP [mitochondria] | several | - | SLC25A19 | - Closed in the default model.
MAR07845 | ADP [mitochondria] + dCTP [cytosol] → ADP [cytosol] + dCTP [mitochondria] | several | - | SLC25A19 | - Closed in the default model.
MAR07846 | ATP [mitochondria] + dCTP [cytosol] → ATP [cytosol] + dCTP [mitochondria] | several | - | SLC25A19 | - Closed in the default model.
MAR07914 | 10-formyl-THF-glu(5) [mitochondria] → 10-formyl-THF-glu(5) [cytosol] | several | - | - | - Closed in the default model.
MAR07915 | 10-formyl-THF-glu(5) [cytosol] → 10-formyl-THF-glu(5) [lysosome] | several | - | - | - Closed in the default model.
MAR07917 | 10-formyl-THF-glu(6) [mitochondria] → 10-formyl-THF-glu(6) [cytosol] | several | - | - | - Closed in the default model.
MAR07918 | 10-formyl-THF-glu(6) [cytosol] → 10-formyl-THF-glu(6) [lysosome] | several | - | - | - Closed in the default model.
MAR07923 | 10-formyl-THF-glu(7) [mitochondria] → 10-formyl-THF-glu(7) [cytosol] | several | - | - | -
MAR07924 | 10-formyl-THF-glu(7) [cytosol] → 10-formyl-THF-glu(7) [lysosome] | several | - | - | -
MAR07995 | vitamin D2 [cytosol] ⇌ vitamin D2 [mitochondria] | several | - | - | -
MAR07998 | 25-hydroxyvitamin D2 [cytosol] ⇌ 25-hydroxyvitamin D2 [mitochondria] | several | - | - | -
MAR08000 | (24R)-24,25-dihydroxycalciol [mitochondria] → (24R)-24,25-dihydroxycalciol [cytosol] | several | - | - | - Closed in the default model.
MAR08007 | (24R)-24,25-dihydroxycalciol [cytosol] → (24R)-24,25-dihydroxycalciol [extracellular] | several | - | - | - Closed in the default model.
MAR08001 | 24R,25-dihyoxyvitamin D2 [mitochondria] → 24R,25-dihyoxyvitamin D2 [cytosol] | several | - | - | -
MAR08002 | 24R,25-dihyoxyvitamin D2 [cytosol] → 24R,25-dihyoxyvitamin D2 [extracellular] | several | - | - | -
MAR08009 | calcidiol [cytosol] ⇌ calcidiol [mitochondria] | several | - | - | -
MAR08089 | L-3-amino-isobutanoate [mitochondria] → L-3-amino-isobutanoate [cytosol] | several | - | ABAT | -
MAR08090 | L-3-amino-isobutanoate [cytosol] → L-3-amino-isobutanoate [extracellular] | several | - | - | - Closed in the default model.
MAR11571: 3-Amino-Isobutyrate Transport, Sodium Symport | L-3-amino-isobutanoate [extracellular] + 2 Na+ [extracellular] → L-3-amino-isobutanoate [cytosol] + 2 Na+ [cytosol] | several | - | - | 21501141, 15058382, 18195088 Closed in the default model.
MAR11646: 3-Amino-Isobutyrate Transport, Proton Symport | H+ [extracellular] + L-3-amino-isobutanoate [extracellular] ⇌ H+ [cytosol] + L-3-amino-isobutanoate [cytosol] | several | - | - | 21501141, 15058382, 18195088
MAR08120 | pentaglutamyl-folate(THF) [mitochondria] → pentaglutamyl-folate(THF) [cytosol] | several | - | - | - Closed in the default model.
MAR08119 | pentaglutamyl-folate(THF) [cytosol] → pentaglutamyl-folate(THF) [lysosome] | several | - | - | - Closed in the default model.
MAR08122 | hexaglutamyl-folate(DHF) [mitochondria] → hexaglutamyl-folate(DHF) [cytosol] | several | - | - | - Closed in the default model.
MAR08121 | hexaglutamyl-folate(DHF) [cytosol] → hexaglutamyl-folate(DHF) [lysosome] | several | - | - | - Closed in the default model.
MAR08124 | hexaglutamyl-folate(THF) [mitochondria] → hexaglutamyl-folate(THF) [cytosol] | several | - | - | - Closed in the default model.
MAR08123 | hexaglutamyl-folate(THF) [cytosol] → hexaglutamyl-folate(THF) [lysosome] | several | - | - | - Closed in the default model.
MAR08126 | heptaglutamyl-folate(DHF) [mitochondria] → heptaglutamyl-folate(DHF) [cytosol] | several | - | - | -
MAR08125 | heptaglutamyl-folate(DHF) [cytosol] → heptaglutamyl-folate(DHF) [lysosome] | several | - | - | -
MAR08128 | heptaglutamyl-folate(THF) [mitochondria] → heptaglutamyl-folate(THF) [cytosol] | several | - | - | -
MAR08127 | heptaglutamyl-folate(THF) [cytosol] → heptaglutamyl-folate(THF) [lysosome] | several | - | - | -
MAR08356 | acetaldehyde [cytosol] → acetaldehyde [mitochondria] | several | - | - | - Closed in the default model.
MAR08411 | O2- [cytosol] → O2- [mitochondria] | several | - | - | - Closed in the default model.
MAR08505 | lactaldehyde [cytosol] → lactaldehyde [mitochondria] | several | - | - | - Closed in the default model.
MAR08510 | (R)-S-lactoylglutathione [cytosol] ⇌ (R)-S-lactoylglutathione [mitochondria] | several | - | - | -
MAR08562 | indole-3-acetaldehyde [cytosol] → indole-3-acetaldehyde [mitochondria] | several | - | - | - Closed in the default model.
MAR08614 | cob(II)alamin [cytosol] → cob(II)alamin [mitochondria] | several | - | MMAA | -
MAR08627 | N-acetyl-L-aspartate [mitochondria] → N-acetyl-L-aspartate [cytosol] | several | - | - | - Closed in the default model.
MAR10390: Transport of N-Acetyl-L-Aspartate | 3 Na+ [cytosol] + N-acetyl-L-aspartate [cytosol] → 3 Na+ [extracellular] + N-acetyl-L-aspartate [extracellular] | several | - | - | 15836629 Closed in the default model.
MAR08680 | corticosterone [cytosol] → corticosterone [mitochondria] | several | - | - | - Closed in the default model.
MAR08776 | hydroxypyruvate [cytosol] → hydroxypyruvate [mitochondria] | several | - | - | - Closed in the default model.
MAR08848 | thiocyanate [mitochondria] → thiocyanate [cytosol] | several | - | - | - Closed in the default model.
MAR06514 | thiocyanate [cytosol] ⇌ thiocyanate [extracellular] | several | - | - | -
MAR09174 | itaconate [cytosol] → itaconate [mitochondria] | several | - | - | - Closed in the default model.
MAR09194 | agmatine [cytosol] → agmatine [mitochondria] | several | - | - | - Closed in the default model.
MAR09675 | glycolate [mitochondria] ⇌ glycolate [cytosol] | several | - | - | -
MAR07705 | glycolate [cytosol] → glycolate [peroxisome] | several | - | - | - Closed in the default model.
MAR10360: Diffusion of Glycolate | glycolate [cytosol] ⇌ glycolate [extracellular] | several | - | - | -
MAR09676 | indoleacetate [mitochondria] → indoleacetate [cytosol] | several | - | - | - Closed in the default model.
MAR10378: Transport of Indole-3-Acetate | indoleacetate [cytosol] ⇌ indoleacetate [extracellular] | several | - | - | -
MAR09677 | L-1-pyrroline-3-hydroxy-5-carboxylate [mitochondria] ⇌ L-1-pyrroline-3-hydroxy-5-carboxylate [cytosol] | several | - | - | -
MAR01135 | 20-COOH-LTB4 [cytosol] ⇌ 20-COOH-LTB4 [peroxisome] | several | - | - | -
MAR01144 | 5-oxo-6-trans-LTB4 [cytosol] ⇌ 5-oxo-6-trans-LTB4 [peroxisome] | several | - | - | -
MAR01172 | 3-oxo-10(R)-hydroxy-octadeca-(6E,8E,12Z)-trienoate [cytosol] → 3-oxo-10(R)-hydroxy-octadeca-(6E,8E,12Z)-trienoate [peroxisome] | several | - | - | - Closed in the default model.
MAR01188 | 5-oxo-(6E)-12-epi-LTB4 [cytosol] ⇌ 5-oxo-(6E)-12-epi-LTB4 [peroxisome] | several | - | - | -
MAR01214 | 3-oxo-10(S)-hydroxy-octadeca-(6E,8E,12Z)-trienoate [cytosol] → 3-oxo-10(S)-hydroxy-octadeca-(6E,8E,12Z)-trienoate [peroxisome] | several | - | - | - Closed in the default model.
MAR01242 | 20-COOH-10,11-dihydro-LTB4 [cytosol] → 20-COOH-10,11-dihydro-LTB4 [peroxisome] | several | - | - | - Closed in the default model.
MAR01268 | 10,11-dihydro-LTB4-CoA [cytosol] → 10,11-dihydro-LTB4-CoA [peroxisome] | several | - | - | - Closed in the default model.
MAR01283 | 10,11-dihydro-12-epi-LTB4 [cytosol] ⇌ 10,11-dihydro-12-epi-LTB4 [peroxisome] | several | - | - | -
MAR01443 | (R)-mevalonate [cytosol] ⇌ (R)-mevalonate [peroxisome] | several | - | SLC16A1 | 17180682
MAR02067 | estrone-2,3-quinone [cytosol] → estrone-2,3-quinone [peroxisome] | several | - | - | - Closed in the default model.
MAR02082 | estrone-3,4-quinone [cytosol] → estrone-3,4-quinone [peroxisome] | several | - | - | - Closed in the default model.
MAR02093 | 17beta-estradiol-3,4-quinone [cytosol] → 17beta-estradiol-3,4-quinone [peroxisome] | several | - | - | - Closed in the default model.
MAR02104 | 17beta-estradiol-2,3-quinone [cytosol] → 17beta-estradiol-2,3-quinone [peroxisome] | several | - | - | - Closed in the default model.
MAR02407 | (6Z,9Z,12Z,15Z,18Z)-tetracosapentaenoyl-CoA [cytosol] → (6Z,9Z,12Z,15Z,18Z)-tetracosapentaenoyl-CoA [peroxisome] | several | - | ABCD1 | - Closed in the default model.
MAR02509 | (6Z,9Z,12Z,15Z,18Z,21Z)-tetracosahexaenoyl-CoA [cytosol] → (6Z,9Z,12Z,15Z,18Z,21Z)-tetracosahexaenoyl-CoA [peroxisome] | several | - | ABCD1 | - Closed in the default model.
MAR02547 | 5-oxo-EPE [cytosol] ⇌ 5-oxo-EPE [peroxisome] | several | - | - | -
MAR03008 | ATP [cytosol] + H2O [cytosol] + propanoyl-CoA [cytosol] → ADP [cytosol] + H+ [cytosol] + Pi [cytosol] + propanoyl-CoA [peroxisome] | several | - | IDH3G or PDZD4 or ABCD1 or SLC6A8 or PNCK or DUSP9 or SSR4 or SRPK3 or BCAP31 or PLXNB3 or L1CAM | 18619829 Closed in the default model.
MAR05362 | propanoyl-CoA [cytosol] ⇌ propanoyl-CoA [peroxisome] | several | - | - | -
MAR03017 | (13Z)-eicosenoyl-CoA [cytosol] + ATP [cytosol] + H2O [cytosol] → (13Z)-eicosenoyl-CoA [peroxisome] + ADP [cytosol] + H+ [cytosol] + Pi [cytosol] | several | - | IDH3G or PDZD4 or ABCD1 or SLC6A8 or PNCK or DUSP9 or SSR4 or SRPK3 or BCAP31 or PLXNB3 or L1CAM | 18619829 Closed in the default model.
MAR03018 | tricosanoyl-CoA [cytosol] → tricosanoyl-CoA [peroxisome] | several | - | ABCD1 | - Closed in the default model.
MAR03020 | (15Z)-tetracosenoyl-CoA [cytosol] → (15Z)-tetracosenoyl-CoA [peroxisome] | several | - | ABCD1 | - Closed in the default model.
MAR03021 | 12,15,18,21-tetracosatetraenoyl-CoA [cytosol] → 12,15,18,21-tetracosatetraenoyl-CoA [peroxisome] | several | - | ABCD1 | - Closed in the default model.
MAR03022 | hexacosanoyl-CoA [cytosol] → hexacosanoyl-CoA [peroxisome] | several | - | ABCD1 | 18757502 Closed in the default model.
MAR03023 | hexacosenoyl-CoA [cytosol] → hexacosenoyl-CoA [peroxisome] | several | - | ABCD1 | - Closed in the default model.
MAR03024 | (9Z,12Z,15Z,18Z,21Z)-tetracosapentaenoyl-CoA [cytosol] → (9Z,12Z,15Z,18Z,21Z)-tetracosapentaenoyl-CoA [peroxisome] | several | - | ABCD1 | - Closed in the default model.
MAR03025 | (9Z,12Z,15Z,18Z)-tetracosatetraenoyl-CoA [cytosol] → (9Z,12Z,15Z,18Z)-tetracosatetraenoyl-CoA [peroxisome] | several | - | ABCD1 | - Closed in the default model.
MAR03473 | AMP [peroxisome] + ATP [cytosol] → AMP [cytosol] + ATP [peroxisome] | several | - | SLC25A17 | 16756494, 9874197, 12445829, 14598172, 18406340, 9759482
MAR03947 | H2O2 [cytosol] → H2O2 [peroxisome] | several | - | - | - Closed in the default model.
MAR03948 | isopentenyl-pPP [cytosol] ⇌ isopentenyl-pPP [peroxisome] | several | - | - | -
MAR04469 | hydroxypyruvate [cytosol] → hydroxypyruvate [peroxisome] | several | - | - | - Closed in the default model.
MAR04890 | H2O [cytosol] ⇌ H2O [peroxisome] | several | - | - | 3888072, 4684694
MAR04900 | O2 [cytosol] ⇌ O2 [peroxisome] | several | - | - | -
MAR04908 | ADP [cytosol] + ATP [peroxisome] ⇌ ADP [peroxisome] + ATP [cytosol] | several | - | NME1-NME2 or NME3 or NME4 or NME5 or NME7 or AK9 or NME6 or NME1 or NME2 | 1459, 18406340, 8132483, 14598172
MAR04915 | CoA [cytosol] → CoA [peroxisome] | several | - | - | 14598172 Closed in the default model.
MAR04924 | CO2 [cytosol] ⇌ CO2 [peroxisome] | several | - | - | 3888072, 911815
MAR04945 | formyl-CoA [cytosol] ⇌ formyl-CoA [peroxisome] | several | - | - | 11300510, 16171773, 18288723, 3768436, 911815
MAR05344 | H+ [cytosol] + Pi [cytosol] → H+ [peroxisome] + Pi [peroxisome] | several | - | - | 8691743 Closed in the default model.
MAR05346 | PPi [cytosol] ⇌ PPi [peroxisome] | several | - | - | 3031070, 6253473
MAR05453 | Na+ [cytosol] → Na+ [peroxisome] | several | - | - | - Closed in the default model.
MAR07590 | acylglycerone-phosphate [cytosol] ⇌ acylglycerone-phosphate [peroxisome] | several | - | - | -
MAR07596 | alkyl-glycerone-3-phosphate [cytosol] ⇌ alkyl-glycerone-3-phosphate [peroxisome] | several | - | - | -
MAR07707 | glyoxalate [cytosol] → glyoxalate [peroxisome] | several | - | - | - Closed in the default model.
MAR07771 | NAD+ [peroxisome] → NAD+ [cytosol] | several | - | - | - Closed in the default model.
MAR07775 | NADH [cytosol] → NADH [peroxisome] | several | - | - | - Closed in the default model.
MAR07777 | NADP+ [peroxisome] → NADP+ [cytosol] | several | - | - | -
MAR07779 | NADPH [cytosol] → NADPH [peroxisome] | several | - | - | -
MAR07782 | ADP [cytosol] → ADP [peroxisome] | several | - | - | - Closed in the default model.
MAR07783 | AMP [cytosol] → AMP [peroxisome] | several | - | - | - Closed in the default model.
MAR07785 | ATP [cytosol] → ATP [peroxisome] | several | - | - | - Closed in the default model.
MAR07788 | FADH2 [cytosol] → FADH2 [peroxisome] | several | - | - | - Closed in the default model.
MAR07790 | FAD [cytosol] → FAD [peroxisome] | several | - | - | - Closed in the default model.
MAR08020 | 1-piperideine-6-carboxylate [cytosol] → 1-piperideine-6-carboxylate [peroxisome] | several | - | - | - Closed in the default model.
MAR08359 | acetaldehyde [cytosol] ⇌ acetaldehyde [peroxisome] | several | - | - | -
MAR08414 | O2- [cytosol] ⇌ O2- [peroxisome] | several | - | - | -
MAR08754 | hypoxanthine [cytosol] → hypoxanthine [peroxisome] | several | - | - | - Closed in the default model.
MAR08756 | ethanol [cytosol] ⇌ ethanol [peroxisome] | several | - | - | -
MAR08860 | urate [peroxisome] → urate [cytosol] | several | - | - | - Closed in the default model.
MAR08926 | NH3 [cytosol] ⇌ NH3 [peroxisome] | several | - | - | -
MAR09181 | D-arginine [cytosol] ⇌ D-arginine [peroxisome] | several | - | - | -
MAR09679 | acetate [peroxisome] → acetate [cytosol] | several | - | - | - Closed in the default model.
MAR09680 | OAA [peroxisome] ⇌ OAA [cytosol] | several | - | - | -
MAR10392: Transport of Oxaloacetate, Proton Symport | H+ [cytosol] + OAA [cytosol] → H+ [extracellular] + OAA [extracellular] | several | - | - | 10722937 Closed in the default model.
MAR01090 | acetyl-CoA [cytosol] ⇌ acetyl-CoA [nucleus] | several | - | - | -
MAR01095 | H+ [cytosol] ⇌ H+ [nucleus] | several | - | - | -
MAR04274 | deamido-NAD [cytosol] → deamido-NAD [nucleus] | several | - | - | - Closed in the default model.
MAR04277 | NH3 [cytosol] → NH3 [nucleus] | several | - | - | - Closed in the default model.
MAR04535 | CMP-N-acetylneuraminate [cytosol] → CMP-N-acetylneuraminate [nucleus] | several | - | SLC35A1 | - Closed in the default model.
MAR04893 | H2O [cytosol] → H2O [nucleus] | several | - | - | - Closed in the default model.
MAR04904 | O2 [cytosol] ⇌ O2 [nucleus] | several | - | - | -
MAR04916 | CoA [cytosol] ⇌ CoA [nucleus] | several | - | - | 14598172
MAR05422 | PPi [cytosol] → PPi [nucleus] | several | - | - | - Closed in the default model.
MAR05423 | CTP [cytosol] → CTP [nucleus] | several | - | - | - Closed in the default model.
MAR06617 | thioredoxin [cytosol] → thioredoxin [nucleus] | several | - | - | - Closed in the default model.
MAR06619 | oxidized thioredoxin [cytosol] → oxidized thioredoxin [nucleus] | several | - | - | - Closed in the default model.
MAR07653 | 5-pp-inspP5 [cytosol] → 5-pp-inspP5 [nucleus] | several | - | - | - Closed in the default model.
MAR07664 | biocytin [cytosol] → biocytin [nucleus] | several | - | - | - Closed in the default model.
MAR07712 | AMP [cytosol] → AMP [nucleus] | several | - | - | - Closed in the default model.
MAR07763 | H2O2 [cytosol] ⇌ H2O2 [nucleus] | several | - | - | -
MAR07764 | Pi [cytosol] ⇌ Pi [nucleus] | several | - | - | -
MAR07765 | SAM [cytosol] ⇌ SAM [nucleus] | several | - | - | -
MAR07767 | SAH [cytosol] ⇌ SAH [nucleus] | several | - | - | -
MAR07773 | NAD+ [cytosol] → NAD+ [nucleus] | several | - | - | - Closed in the default model.
MAR07786 | ATP [cytosol] → ATP [nucleus] | several | - | - | - Closed in the default model.
MAR07792 | GTP [cytosol] → GTP [nucleus] | several | - | - | - Closed in the default model.
MAR07795 | ITP [cytosol] → ITP [nucleus] | several | - | - | - Closed in the default model.
MAR07796 | UTP [cytosol] → UTP [nucleus] | several | - | (NUP160 and NUP133 and NUP37 and NUP98 and NUP107 and NUP43 and NUP85) or NUP50 or NUP188 or NUP93 or NUP88 or NUP155 or NUP153 or NUP214 or NUP210 or NUP42 or NUP54 or NUP58 or NUP210L or RANBP2 or NUP205 or NUP35 or NUP62CL or NUP62 or LENG9 | - Closed in the default model.
MAR07855 | dITP [cytosol] → dITP [nucleus] | several | - | - | - Closed in the default model.
MAR07857 | dTTP [cytosol] → dTTP [nucleus] | several | - | - | - Closed in the default model.
MAR07860 | dCTP [cytosol] ⇌ dCTP [nucleus] | several | - | - | -
MAR07877 | dIDP [cytosol] → dIDP [nucleus] | several | - | - | - Closed in the default model.
MAR08028 | [protein]-N6,N6,N6-trimethyl-L-lysine [nucleus] → [protein]-N6,N6,N6-trimethyl-L-lysine [endoplasmic reticulum] | several | - | - | -
MAR08082 | cGMP [cytosol] → cGMP [nucleus] | several | - | - | - Closed in the default model.
MAR08412 | O2- [cytosol] ⇌ O2- [nucleus] | several | - | - | -
MAR08639 | DNA [cytosol] ⇌ DNA [nucleus] | several | - | NUP160 and TPR and NDC1 and NUP133 and NUP37 and SEH1L and NUP50 and AAAS and NUP188 and RAE1 and NUP93 and NUP88 and NUP98 and NUP107 and NUP155 and GLE1 and NUP43 and NUP153 and NUP85 and NUP214 and NUP210 and NUP42 and NUP54 and NUP58 and RANBP2 and AHCTF1 and NUP205 and SEC13 and DDX19B and NUP35 and POM121 and NUP62 | -
MAR08789 | nicotinamide D-ribonucleotide [cytosol] → nicotinamide D-ribonucleotide [nucleus] | several | - | - | - Closed in the default model.
MAR08837 | phosphatidylinositol-4,5-bisphosphate [cytosol] ⇌ phosphatidylinositol-4,5-bisphosphate [nucleus] | several | - | - | -
MAR08838 | 1-phosphatidyl-1D-myo-inositol-4-phosphate [cytosol] ⇌ 1-phosphatidyl-1D-myo-inositol-4-phosphate [nucleus] | several | - | - | -
MAR08839 | 1D-myo-inositol-1,3,4,5,6-pentakisphosphate [cytosol] → 1D-myo-inositol-1,3,4,5,6-pentakisphosphate [nucleus] | several | - | - | - Closed in the default model.
MAR08840 | 1D-myo-inositol-1,3,4,6-tetrakisphosphate [cytosol] → 1D-myo-inositol-1,3,4,6-tetrakisphosphate [nucleus] | several | - | - | - Closed in the default model.
MAR08841 | 1D-myo-inositol-1,4-bisphosphate [cytosol] → 1D-myo-inositol-1,4-bisphosphate [nucleus] | several | - | - | - Closed in the default model.
MAR08842 | inositol-1-phosphate [cytosol] → inositol-1-phosphate [nucleus] | several | - | - | - Closed in the default model.
MAR08843 | myo-inositol-hexakisphosphate [cytosol] → myo-inositol-hexakisphosphate [nucleus] | several | - | - | - Closed in the default model.